Phenylalanine metabolism in an organism or community that the file does not name
Subsystem of A. rectalis ATCC 33656 (complicatedZ/CGP), a genome-scale metabolic model of an organism or community that the file does not name. It holds 3 reactions and 7 genes.
The model file names no subsystems; reactions are grouped by the subsystem or pathway that their identifiers have in BiGG, VMH, KEGG or MetaCyc, so a group may be only a fragment of its pathway.

reaction | equation | compartment | EC | gene rule | PMID
rxn00171_c0: acetaldehyde:NAD+ oxidoreductase (CoA-acetylating) | NAD + CoA + Acetaldehyde <-> NADH + Acetyl-CoA + H+ | cytosol | 1.2.1.10 | AMLOPFJK_01122 or AMLOPFJK_01311 or AMLOPFJK_00093 | -
rxn00540_c0: 4-hydroxy-2-oxopentanoate pyruvate-lyase (acetaldehyde-forming) | Pyruvate + Acetaldehyde <-> 4-Hydroxy-2-oxovalerate | cytosol | 4.1.3.39 | AMLOPFJK_01225 | -
rxn00493_c0: L-Phenylalanine:2-oxoglutarate aminotransferase | 2-Oxoglutarate + L-Phenylalanine <-> L-Glutamate + Phenylpyruvate | cytosol | 2.6.1.1, 2.6.1.5, 2.6.1.57 | AMLOPFJK_01291 or AMLOPFJK_00519 or AMLOPFJK_02823 or AMLOPFJK_00519 | -